One subsystem of AGORA2 Escherichia coli 2866750, a genome-scale metabolic model of Escherichia coli 2866750, version 2.01: 4 reactions and 6 genes.

reaction | equation | compartment | EC | gene rule | PMID
Adenine Phosphoribosyltransferase | Adenine + 5-Phospho-alpha-D-ribose 1-diphosphate => AMP + Diphosphate | cytosol | 2.4.2.7, 2.4.2.8 | WP_000127356.1 or EC2866750_RS02450 | -
Guanine Phosphoribosyltransferase | Guanine + 5-Phospho-alpha-D-ribose 1-diphosphate => GMP + Diphosphate | cytosol | 2.4.2.22, 2.4.2.7, 2.4.2.8 | EC2866750_RS00620 or EC2866750_RS01350 | -
Hypoxanthine Phosphoribosyltransferase (Hypoxanthine) | Hypoxanthine + 5-Phospho-alpha-D-ribose 1-diphosphate => IMP + Diphosphate | cytosol | 2.4.2.8 | EC2866750_RS00620 | -
uracil phosphoribosyltransferase | 5-Phospho-alpha-D-ribose 1-diphosphate + uracil => Diphosphate + UMP | cytosol | 2.4.2.9 | (WP_001295473.1 or EC2866750_RS13770) and unknown gene | -

Subsystem: Nucleotide salvage pathway